pyrimidine deoxyribonucleosides salvage in Enterococcus faecalis V583
Subsystem of Generated by homology with MetaCyc database (JunGeng/Microbiota-D3), a genome-scale metabolic model of Enterococcus faecalis V583. It holds 5 reactions and 4 genes.

- 2'-deoxycytidine + Nucleoside-Triphosphates → dCMP + Nucleoside-Diphosphates + H+ in the system. 2'-deoxycytidine kinase (EC 2.7.1.74), encoded by NP_814488.1.
- 2'-deoxycytidine + H+ + H2O → ammonium + 2'-deoxyuridine in the system. 2'-deoxycytidine deaminase (EC 3.5.4.5), encoded by NP_813978.1.
- ATP + 2'-deoxyuridine → ADP + dUMP + H+ in the system. 2'-deoxyuridine kinase;2''-deoxyuridine kinase;2'-deoxyuridinee kinase (EC 2.7.1.145, 2.7.1.21), encoded by NP_816197.1.
- dUMP + (-)CH2H4folate → DIHYDROFOLATE-GLU-N + dTMP in the system. dTMP synthase;thymidylate synthase;5,10-methylenetetrahydrofolate:dUMP C-methyltransferase (EC 2.1.1.45), encoded by NP_815293.1.
- ATP + thymidine → ADP + H+ + dTMP in the system. thymidine kinase (EC 2.7.1.145, 2.7.1.21), encoded by NP_816197.1.